metaCycRxns (SysBioChalmers/RAVEN): 12-epi-fischerindole biosynthesis
Organism: an organism or community that the file does not name
5 reactions.

reaction | equation | compartment | EC | gene rule | PMID
RXN-19264 | D-Ribulose5-phosphate + L-Tryptophan -> Acetol + (2S)-3-(1H-indol-3-yl)-2-isocyanopropanoate + Formaldehyde + H+ + Phosphate + H2O | several | 4.1.99.25 | - | 16206308, 28212039, 16217820
RXN-19268 | 2-Oxoglutarate + (2S)-3-(1H-indol-3-yl)-2-isocyanopropanoate + O2 + H+ -> 2 CO2 + (Z) indolyl vinyl isonitrile + Succinate + H2O | several | 1.14.20.11 | - | 24180436
RXN-19272 | (Z) indolyl vinyl isonitrile + Geranyldiphosphate -> 3-[(2E)-3,7-dimethylocta-2,6-dien-1-yl]-3-[(Z)-2-isocyanoethenyl]-3H-indole + PPi | several | 2.5.1.146 | - | 26629885
RXN-19282 | 3-[(2E)-3,7-dimethylocta-2,6-dien-1-yl]-3-[(Z)-2-isocyanoethenyl]-3H-indole -> (6aS,9S,10R,10aS)-9-ethenyl-10-isocyano-6,6,9-trimethyl-5,6,6a,7,8,9,10,10a-octahydroindeno[2,1-b]indole | several | 5.5.1.33 | - | -
RXN-19283 | 2-Oxoglutarate + Cl- + (6aS,9S,10R,10aS)-9-ethenyl-10-isocyano-6,6,9-trimethyl-5,6,6a,7,8,9,10,10a-octahydroindeno[2,1-b]indole + O2 + H+ -> CO2 + (6aR,8R,9S,10R,10aS)-8-chloro-9-ethenyl-10-isocyano-6,6,9-trimethyl-5,6,6a,7,8,9,10,10a-octahydroindeno[2,1-b]indole + Succinate + H2O | several | 1.14.20.14 | - | 24180436